One subsystem of Lactobacillus plantarum strain Nizo1839 (Tjmoutinho/Lactobacillus), a genome-scale metabolic model of Lactiplantibacillus plantarum: 46 reactions and 39 genes.
The model file names no subsystems; reactions are grouped by the subsystem or pathway that their identifiers have in BiGG, VMH, KEGG or MetaCyc, so a group may be only a fragment of its pathway.

1. ATP phosphohydrolase (protein-secreting), EC 3.6.1.15, 3.6.1.3, 3.6.1.5
   H2O + ATP → ADP + Phosphate + H+  (cytosol)
   Genes: 1590_._229_._peg_._216 or 1590_._229_._peg_._3081

2. ATP:adenylylsulfate 3'-phosphotransferase, EC 2.7.1.25
   ATP + APS ⇌ ADP + 3-phosphoadenylylsulfate + H+  (cytosol)
   Genes: 1590_._229_._peg_._1431

3. guanosine-3',5'-bis(diphosphate) 3'-diphosphohydrolase, EC 3.1.7.2
   H2O + Guanosine 3',5'-bis(diphosphate) → PPi + GDP  (cytosol)
   Genes: 1590_._229_._peg_._2496

4. ATP:AMP phosphotransferase, EC 2.7.4.3
   ATP + AMP + H+ ⇌ 2 ADP  (cytosol)
   Genes: 1590_._229_._peg_._97

5. 2'-Deoxyguanosine 5'-triphosphate:oxydized-thioredoxin 2'-oxidoreductase, EC 1.17.4.2
   GTP + trdrd → H2O + dGTP + trdox  (cytosol)
   Genes: 1590_._229_._peg_._385

6. ATP:dGDP phosphotransferase, EC 2.7.4.6
   ATP + dGDP ⇌ ADP + dGTP  (cytosol)
   Genes: 1590_._229_._peg_._2273

7. ATP:deoxyguanosine 5'-phosphotransferase, EC 2.7.1.113
   ATP + Deoxyguanosine ⇌ ADP + H+ + dGMP  (cytosol)
   Genes: ((1590_._229_._peg_._133 or 1590_._229_._peg_._1463) and (1590_._229_._peg_._133 or 1590_._229_._peg_._1463)) or (1590_._229_._peg_._133 or 1590_._229_._peg_._1463)

8. ATP:(d)GMP phosphotransferase, EC 2.7.4.12, 2.7.4.8
   ATP + H+ + dGMP ⇌ ADP + dGDP  (cytosol)
   Genes: 1590_._229_._peg_._1251 or 1590_._229_._peg_._1251

9. Adenosine ribohydrolase, EC 3.2.2.1, 3.2.2.7, 3.2.2.8
   H2O + Adenosine ⇌ D-Ribose + Adenine  (cytosol)
   Genes: 1590_._229_._peg_._1915

10. Xanthosine ribohydrolase, EC 3.2.2.1, 3.2.2.8
   H2O + Xanthosine ⇌ D-Ribose + XAN  (cytosol)
   Genes: 1590_._229_._peg_._1915

11. Inosine ribohydrolase, EC 3.2.2.1, 3.2.2.2, 3.2.2.8
   H2O + Inosine ⇌ D-Ribose + HYXN  (cytosol)
   Genes: 1590_._229_._peg_._1915

12. Guanosine ribohydrolase, EC 3.2.2.1, 3.2.2.8
   H2O + Guanosine ⇌ D-Ribose + Guanine  (cytosol)
   Genes: 1590_._229_._peg_._1915

13. GMP:diphosphate 5-phospho-alpha-D-ribosyltransferase, EC 2.4.2.22, 2.4.2.7, 2.4.2.8
   PRPP + Guanine → PPi + H+ + GMP  (cytosol)
   Genes: 1590_._229_._peg_._3169

14. inosine-5'-phosphate:NADP+ oxidoreductase (aminating), EC 1.6.6.8, 1.7.1.7
   NADPH + 2 H+ + GMP → NADP + NH3 + IMP  (cytosol)
   Genes: 1590_._229_._peg_._3040

15. IMP:L-aspartate ligase (GDP-forming), EC 6.3.4.4
   GTP + L-Aspartate + IMP → Phosphate + GDP + 2 H+ + Adenylosuccinate  (cytosol)
   Genes: 1590_._229_._peg_._3039

16. N6-(1,2-dicarboxyethyl)AMP AMP-lyase (fumarate-forming), EC 4.3.2.2
   Adenylosuccinate ⇌ AMP + Fumarate  (cytosol)
   Genes: 1590_._229_._peg_._3038 or 1590_._229_._peg_._3038

17. 1-(5'-Phosphoribosyl)-5-amino-4-(N-succinocarboxamide)-imidazole AMP-lyase, EC 4.3.2.2
   SAICAR ⇌ H+ + Fumarate + AICAR  (cytosol)
   Genes: 1590_._229_._peg_._3038 or 1590_._229_._peg_._3038

18. 10-Formyltetrahydrofolate:5'-phosphoribosyl-5-amino-4-imidazolecarboxamide formyltransferase, EC 2.1.2.3
   10-Formyltetrahydrofolate + AICAR ⇌ Tetrahydrofolate + FAICAR  (cytosol)
   Genes: 1590_._229_._peg_._2006 and 1590_._229_._peg_._2006

19. 10-Formyltetrahydrofolate:5'-phosphoribosylglycinamide formyltransferase, EC 2.1.2.2
   10-Formyltetrahydrofolate + GAR ⇌ H+ + Tetrahydrofolate + N-Formyl-GAR  (cytosol)
   Genes: 1590_._229_._peg_._2007 or 1590_._229_._peg_._2007

20. 5'-Phosphoribosylformylglycinamide:L-glutamine amido-ligase (ADP-forming), EC 6.3.5.3
   H2O + ATP + L-Glutamine + N-Formyl-GAR → ADP + Phosphate + L-Glutamate + H+ + 5'-Phosphoribosylformylglycinamidine  (cytosol)
   Genes: 1590_._229_._peg_._2010 and 1590_._229_._peg_._2011 and 1590_._229_._peg_._2012

21. 2-(Formamido)-N1-(5-phosphoribosyl)acetamidine cyclo-ligase (ADP-forming), EC 6.3.3.1
   ATP + 5'-Phosphoribosylformylglycinamidine ⇌ ADP + Phosphate + H+ + AIR  (cytosol)
   Genes: 1590_._229_._peg_._2008 or 1590_._229_._peg_._2008

22. IMP 1,2-hydrolase (decyclizing), EC 2.1.2.3, 3.5.4.10
   H2O + IMP ⇌ FAICAR  (cytosol)
   Genes: 1590_._229_._peg_._2006 and 1590_._229_._peg_._2006

23. IMP:NAD+ oxidoreductase, EC 1.1.1.205
   H2O + NAD + IMP ⇌ NADH + H+ + XMP  (cytosol)
   Genes: 1590_._229_._peg_._2965

24. ATP:GMP phosphotransferase, EC 2.7.4.8
   ATP + H+ + GMP ⇌ ADP + GDP  (cytosol)
   Genes: 1590_._229_._peg_._1251 or 1590_._229_._peg_._1251

25. IMP:diphosphate phospho-D-ribosyltransferase, EC 2.4.2.8
   PRPP + HYXN → PPi + H+ + IMP  (cytosol)
   Genes: 1590_._229_._peg_._3169

26. XMP:pyrophosphate phosphoribosyltransferase, EC 2.4.2.22, 2.4.2.8
   PRPP + XAN → PPi + H+ + XMP  (cytosol)
   Genes: 1590_._229_._peg_._3169 or 1590_._229_._peg_._32

27. Adenine aminohydrolase, EC 3.5.4.2
   H2O + H+ + Adenine → NH3 + HYXN  (cytosol)
   Genes: 1590_._229_._peg_._992

28. AMP:diphosphate phospho-D-ribosyltransferase, EC 2.4.2.7, 2.4.2.8
   PRPP + Adenine → PPi + AMP + H+  (cytosol)
   Genes: 1590_._229_._peg_._1495 or 1590_._229_._peg_._590

29. 5-phosphoribosylamine:diphosphate phospho-alpha-D-ribosyltransferase (glutamate-amidating), EC 2.4.2.14
   H2O + L-Glutamine + PRPP → PPi + L-Glutamate + H+ + 5-Phosphoribosylamine  (cytosol)
   Genes: 1590_._229_._peg_._2009 or 1590_._229_._peg_._1215

30. 5-Phospho-D-ribosylamine:glycine ligase (ADP-forming), EC 6.3.4.13
   ATP + Glycine + 5-Phosphoribosylamine → ADP + Phosphate + H+ + GAR  (cytosol)
   Genes: 1590_._229_._peg_._2005

31. ATP:GDP phosphotransferase, EC 2.7.4.6
   ATP + GDP ⇌ ADP + GTP  (cytosol)
   Genes: 1590_._229_._peg_._2273

32. 1-(5-Phosphoribosyl)-5-amino-4-carboxyimidazole:L-aspartate ligase (ADP-forming), EC 6.3.2.6
   ATP + L-Aspartate + 5'-Phosphoribosyl-4-carboxy-5-aminoimidazole → ADP + Phosphate + H+ + SAICAR  (cytosol)
   Genes: 1590_._229_._peg_._2013 or 1590_._229_._peg_._2008

33. ATP:IDP phosphotransferase, EC 2.7.4.6
   ATP + IDP ⇌ ADP + ITP  (cytosol)
   Genes: 1590_._229_._peg_._2273

34. ADPribose ribophosphohydrolase, EC 3.6.1.-, 3.6.1.13, 3.6.1.21
   H2O + ADPribose → AMP + 2 H+ + ribose-5-phosphate  (cytosol)
   Genes: 1590_._229_._peg_._506

35. ATP:deoxyadenosine 5'-phosphotransferase, EC 2.7.1.76
   ATP + Deoxyadenosine ⇌ ADP + H+ + dAMP  (cytosol)
   Genes: (1590_._229_._peg_._133 or 1590_._229_._peg_._1463) and (1590_._229_._peg_._133 or 1590_._229_._peg_._1463)

36. ATP:dAMP phosphotransferase, EC 2.7.4.11, 2.7.4.3
   ATP + H+ + dAMP ⇌ ADP + dADP  (cytosol)
   Genes: 1590_._229_._peg_._97

37. ATP:dADP phosphotransferase, EC 2.7.4.6
   ATP + dADP ⇌ ADP + dATP  (cytosol)
   Genes: 1590_._229_._peg_._2273

38. 2'-Deoxyadenosine 5'-diphosphate:oxidized-thioredoxin 2'-oxidoreductase, EC 1.17.4.1
   ADP + trdrd → H2O + dADP + trdox  (cytosol)
   Genes: 1590_._229_._peg_._1085 and 1590_._229_._peg_._1086 and 1590_._229_._peg_._1969

39. ATP:GTP 3'-diphosphotransferase, EC 2.7.6.5
   ATP + GTP ⇌ AMP + 2 H+ + Guanosine 5'-triphosphate,3'-diphosphate  (cytosol)
   Genes: 1590_._229_._peg_._2496 or (1590_._229_._peg_._1738 or 1590_._229_._peg_._2237)

40. 2',3'-Cyclic AMP 3'-nucleotidohydrolase, EC 3.1.4.16
   H2O + 2',3'-Cyclic AMP → H+ + 3'-AMP  (cytosol)
   Genes: 1590_._229_._peg_._950

41. 2',3'-Cyclic GMP 3'-nucleotidohydrolase, EC 3.1.4.16
   H2O + 2',3'-Cyclic GMP → H+ + Gp  (cytosol)
   Genes: 1590_._229_._peg_._950

42. ATP:adenosine 5'-phosphotransferase, EC 2.7.1.20, 2.7.1.74
   ATP + Adenosine ⇌ ADP + AMP + H+  (cytosol)
   Genes: 1590_._229_._peg_._1349

43. 2'-Deoxyguanosine 5'-diphosphate:oxidized-thioredoxin 2'-oxidoreductase, EC 1.17.4.1
   GDP + trdrd → H2O + dGDP + trdox  (cytosol)
   Genes: 1590_._229_._peg_._1085 and 1590_._229_._peg_._1086 and 1590_._229_._peg_._1969

44. 5-Hydroxyisourate amidohydrolase, EC 3.5.2.17
   H2O + 5-Hydroxyisourate → H+ + 5-Hydroxy-2-oxo-4-ureido-2,5-dihydro-1H-imidazole-5-carboxylate  (cytosol)
   Genes: 1590_._229_._peg_._1993

45. rxn04457
   5-Hydroxy-2-oxo-4-ureido-2,5-dihydro-1H-imidazole-5-carboxylate → CO2 + (R)-Allantoin  (cytosol)

46. 2'-Deoxyadenosine 5'-triphosphate:oxydized-thioredoxin 2'-oxidoreductase, EC 1.17.4.2
   ATP + trdrd → H2O + dATP + trdox  (cytosol)
   Genes: 1590_._229_._peg_._385

Genes: 1590_._229_._peg_._3169, 1590_._229_._peg_._216, 1590_._229_._peg_._3081, 1590_._229_._peg_._3038, 1590_._229_._peg_._1431, 1590_._229_._peg_._2496, 1590_._229_._peg_._3040, 1590_._229_._peg_._97, 1590_._229_._peg_._992, 1590_._229_._peg_._385, 1590_._229_._peg_._133, 1590_._229_._peg_._1463, 1590_._229_._peg_._1915, 1590_._229_._peg_._1495, 1590_._229_._peg_._590, 1590_._229_._peg_._2009, 1590_._229_._peg_._1215, 1590_._229_._peg_._2273, 1590_._229_._peg_._3039, 1590_._229_._peg_._1251, 1590_._229_._peg_._2013, 1590_._229_._peg_._2008, 1590_._229_._peg_._32, 1590_._229_._peg_._2006, 1590_._229_._peg_._506, 1590_._229_._peg_._2005, 1590_._229_._peg_._1085, 1590_._229_._peg_._1086, 1590_._229_._peg_._1969, 1590_._229_._peg_._1738, 1590_._229_._peg_._2237, 1590_._229_._peg_._950, 1590_._229_._peg_._2965, 1590_._229_._peg_._2010, 1590_._229_._peg_._2011, 1590_._229_._peg_._2012, 1590_._229_._peg_._1349, 1590_._229_._peg_._1993, 1590_._229_._peg_._2007

Subsystem: Purine metabolism